Citric acid cycle in Enterococcus faecalis B3196
Subsystem of AGORA2 Enterococcus faecalis B3196, a genome-scale metabolic model of Enterococcus faecalis B3196, version 2.01. It holds 4 reactions and 6 genes.

- Citrate → Acetate + Oxaloacetate in the cytosol. Citrate Lyase (EC 4.1.3.6), encoded by SOY_RS04245 or SOY_RS04240 or SOY_RS04250.
- L-malate + NAD+ ⇌ H+ + NADH + Oxaloacetate in the cytosol. Malate Dehydrogenase (EC 1.1.1.299, 1.1.1.37), encoded by 1157396.3.245_38.peg or 1157396.3.709_38.peg.
- Fumarate + Ubiquinol-8 → Ubiquinone-8 + Succinate in the cytosol. fumarate reductase (EC 1.3.99.1), no gene assigned.
- FAD + Succinate ⇌ FADH2 + Fumarate in the cytosol. succinate dehydrogenase (EC 1.3.5.2), encoded by SOY_RS15315.

Genes: SOY_RS04245, SOY_RS04240, SOY_RS04250, 1157396.3.245_38.peg, 1157396.3.709_38.peg, SOY_RS15315